One subsystem of 1759399.3 (emmamglass/PATHGENN), a genome-scale metabolic model of Streptococcus sp. A12: 10 reactions and 3 genes.
The model file names no subsystems; reactions are grouped by the subsystem or pathway that their identifiers have in BiGG, VMH, KEGG or MetaCyc, so a group may be only a fragment of its pathway.
Gene identifiers with a prefix, such as dex:HWD60_13890, appear to be sequence matches in KEGG and can belong to other species.

1. (S)-3-Hydroxyisobutyryl-CoA hydro-lyase, EC 4.2.1.17
   Methacrylyl-CoA + H2O <=> (S)-3-Hydroxyisobutyryl-CoA  (cytosol)
   Genes: dex:HWD60_13890

2. Enoyl-Coa Hydratase, 3-Hydroxyisovaleryl-Coa Forming, EC 4.2.1.17
   Dimethylacryloyl-CoA + H2O <=> 3-Hydroxyisovaleryl-CoA  (cytosol)
   Genes: dex:HWD60_13890

3. Unsaturated Acyl-Coa Hydratase, EC 4.2.1.17
   2-methyl-3-hydroxy-butyryl-CoA <=> Tiglyl-CoA + H2O  (cytosol)
   Genes: dex:HWD60_13890

4. Valine Transaminase, EC 2.6.1.42, 2.6.1.6
   L-Valine + 2-Oxoglutarate <=> 3-Methyl-2-oxobutanoate + L-Glutamate  (cytosol)
   Genes: stra:ATM98_02195

5. Isoleucine Transaminase, EC 2.6.1.42
   L-Isoleucine + 2-Oxoglutarate <=> 3MOP + L-Glutamate  (cytosol)
   Genes: stra:ATM98_02195

6. BRANCHED-CHAINAMINOTRANSFERLEU-RXN, EC 2.6.1.42, 2.6.1.6, 2.6.1.67
   L-Leucine + 2-Oxoglutarate <=> 4MOP + L-Glutamate  (cytosol)
   Genes: stra:ATM98_02195

7. 3-methyl-2-oxobutanoate dehydrogenase, 4-Methyl-2-oxopentanoate transforming, EC 1.2.4.4
   TPP + H+ + 4MOP <=> 3-Methyl-1-hydroxybutyl-TPP + CO2  (cytosol)
   Genes: sta:STHERM_c19760

8. 3-methyl-2-oxobutanoate dehydrogenase, 3-Methyl-2-oxopentanoate transforming, EC 1.2.4.4
   TPP + H+ + 3MOP <=> 2-Methyl-1-hydroxybutyl-TPP + CO2  (cytosol)
   Genes: sta:STHERM_c19760

9. 3-methyl-2-oxobutanoate dehydrogenase, EC 1.2.4.4
   TPP + H+ + 3-Methyl-2-oxobutanoate <=> CO2 + 2-Methyl-1-hydroxypropyl-TPP  (cytosol)
   Genes: sta:STHERM_c19760

10. 3-methyl-2-oxobutanoate dehydrogenase, 2-Methyl-1-hydroxypropyl-ThPP transforming, EC 1.2.4.4
   2-Methyl-1-hydroxypropyl-TPP + Lipoamide <=> TPP + S-(2-Methylpropionyl)-dihydrolipoamide  (cytosol)
   Genes: sta:STHERM_c19760

Subsystem: Valine, leucine and isoleucine degradation